Paenibacillus_graminis_C4D1M (opencobra/cobratoolbox): Glycolysis/gluconeogenesis
Organism: Paenibacillus graminis
32 reactions and 58 genes.

reaction | equation | compartment | EC | gene rule | PMID
6-phospho-beta-glucosidase | Water + Salicin 6-phosphate => 2-(Hydroxymethyl)phenol + D-Glucose 6-phosphate | cytosol | 3.2.1.86 | - | -
alpha-D-Glucose 6-phosphate ketol-isomerase | D-Glucose 6-phosphate <=> beta-D-glucose 6-phosphate | cytosol | 5.1.3.15, 5.3.1.9 | g.1267.peg.1345 | -
beta-D-Glucose 6-phosphate ketol-isomerase | beta-D-glucose 6-phosphate <=> D-Fructose 6-phosphate | cytosol | 5.3.1.9 | g.1267.peg.1345 | -
phosphofructokinase | ATP + D-Fructose 6-phosphate => proton + ADP + D-Fructose 1,6-bisphosphate | cytosol | 2.7.1.11 | g.1267.peg.754 | -
fructose-bisphosphate aldolase | D-Fructose 1,6-bisphosphate <=> Dihydroxyacetone phosphate + Glyceraldehyde 3-phosphate | cytosol | 4.1.2.13 | (g.1267.peg.4974 or g.1267.peg.2510) or g.1267.peg.4888 | -
triose-phosphate isomerase | Dihydroxyacetone phosphate <=> Glyceraldehyde 3-phosphate | cytosol | 5.3.1.1 | g.1267.peg.6225 or g.1267.peg.545 | -
glyceraldehyde-3-phosphate dehydrogenase | hydrogenphosphate + Nicotinamide adenine dinucleotide + Glyceraldehyde 3-phosphate <=> proton + Nicotinamide adenine dinucleotide - reduced + 3-Phospho-D-glyceroyl phosphate | cytosol | 1.2.1.12, 1.2.1.59 | g.1267.peg.4428 | -
acylphosphatase | Water + 3-Phospho-D-glyceroyl phosphate => proton + hydrogenphosphate + 3-Phospho-D-glycerate | cytosol | 3.6.1.7 | g.1267.peg.6349 | -
phosphoglycerate kinase | ATP + 3-Phospho-D-glycerate <=> ADP + 3-Phospho-D-glyceroyl phosphate | cytosol | 2.7.2.3 | g.1267.peg.2987 | -
Diphosphoglyceromutase | 3-Phospho-D-glyceroyl phosphate <=> proton + 2,3-bisphosphonato-D-glycerate(5-) | cytosol | 5.4.2.4 | g.1267.peg.1440 | -
phosphoglycerate mutase | D-Glycerate 2-phosphate <=> 3-Phospho-D-glycerate | cytosol | 5.4.2.1, 5.4.2.11, 5.4.2.12 | g.1267.peg.2374 or g.1267.peg.669 | -
fructose-bisphosphatase | Water + D-Fructose 1,6-bisphosphate => hydrogenphosphate + D-Fructose 6-phosphate | cytosol | 3.1.3.11 | (g.1267.peg.4565 or g.1267.peg.3222) or g.1267.peg.397 | -
glucose-6-phosphate isomerase | D-Glucose 6-phosphate <=> D-Fructose 6-phosphate | cytosol | 5.3.1.9 | g.1267.peg.1345 | -
phosphoglucomutase | D-Glucose 1-phosphate <=> D-Glucose 6-phosphate | cytosol | 5.4.2.2, 5.4.2.5, 5.4.2.8 | g.1267.peg.1440 | -
alcohol dehydrogenase (ethanol) | Nicotinamide adenine dinucleotide + ethanol <=> proton + Nicotinamide adenine dinucleotide - reduced + acetaldehyde | cytosol | 1.1.1.1, 1.1.1.71 | (g.1267.peg.6866 or g.1267.peg.6052 or g.1267.peg.3852 or g.1267.peg.3358 or g.1267.peg.3595 or g.1267.peg.2399 or g.1267.peg.4324 or g.1267.peg.3543 or g.1267.peg.1198) or (g.1267.peg.1198 or g.1267.peg.2399 or g.1267.peg.3595 or g.1267.peg.3543 or g.1267.peg.4324 or g.1267.peg.3852 or g.1267.peg.3358 or g.1267.peg.6866 or g.1267.peg.6052) | -
aldehyde dehydrogenase (acetaldehyde, NAD) | Water + Nicotinamide adenine dinucleotide + acetaldehyde => 2 proton + Nicotinamide adenine dinucleotide - reduced + acetate | cytosol | 1.2.1.3, 1.2.1.5 | g.1267.peg.1154 or g.1267.peg.3441 or g.1267.peg.4839 or g.1267.peg.4287 or g.1267.peg.1589 or g.1267.peg.5698 or g.1267.peg.1942 or g.1267.peg.1720 or g.1267.peg.1649 or g.1267.peg.6883 or g.1267.peg.1290 or g.1267.peg.4474 | -
Acetate:CoA ligase (ADP-forming) | ATP + Coenzyme A + acetate <=> ADP + hydrogenphosphate + Acetyl-CoA | cytosol | - | g.1267.peg.1993 | -
pyruvate dehydrogenase (dihydrolipoamide) reversible | Coenzyme A + S-Acetyldihydrolipoamide <=> Acetyl-CoA + dihydrolipoamide | cytosol | 2.3.1.12, 2.3.1.168 | g.1267.peg.4389 or g.1267.peg.5283 | -
pyruvate dehydrogenase (dihydrolipoamide dehydrogenase) | Nicotinamide adenine dinucleotide + dihydrolipoamide => proton + Nicotinamide adenine dinucleotide - reduced + lipoamide | cytosol | - | g.1267.peg.2641 or (g.1267.peg.6391 or g.1267.peg.6528) or (g.1267.peg.5548 or g.1267.peg.4058) | -
pyruvate dehydrogenase (lipoamide) | proton + pyruvate + lipoamide => carbon dioxide + S-Acetyldihydrolipoamide | cytosol | 1.2.4.1 | - | -
acetyl-CoA synthetase | ATP + Coenzyme A + acetate => Acetyl-CoA + AMP + Diphosphate | cytosol | 6.2.1.1 | g.1267.peg.3736 or g.1267.peg.4828 | -
aldehyde dehydrogenase D glyceraldehyde NAD | Water + Nicotinamide adenine dinucleotide + D-Glyceraldehyde => 2 proton + Nicotinamide adenine dinucleotide - reduced + D-glycerate | cytosol | - | g.1267.peg.6883 or g.1267.peg.1290 or g.1267.peg.1649 or g.1267.peg.4474 or g.1267.peg.5698 or g.1267.peg.1942 or g.1267.peg.1720 or g.1267.peg.1589 or g.1267.peg.4287 or g.1267.peg.4839 or g.1267.peg.1154 or g.1267.peg.3441 | -
enolase | D-Glycerate 2-phosphate <=> Water + Phosphoenolpyruvate | cytosol | 4.2.1.11 | g.1267.peg.4224 | -
pyruvate kinase | proton + ADP + Phosphoenolpyruvate => pyruvate + ATP | cytosol | 2.7.1.40 | g.1267.peg.2165 | -
L-lactate dehydrogenase | Nicotinamide adenine dinucleotide + (S)-lactate <=> proton + pyruvate + Nicotinamide adenine dinucleotide - reduced | cytosol | 1.1.1.27 | (g.1267.peg.2386 or g.1267.peg.2204 or g.1267.peg.2127) or (g.1267.peg.2386 or g.1267.peg.2127 or g.1267.peg.2204) | -
phosphoenolpyruvate synthase | Water + pyruvate + ATP => 2 proton + hydrogenphosphate + AMP + Phosphoenolpyruvate | cytosol | 2.7.9.2 | g.1267.peg.1803 | -
fructose-1-phosphate kinase | ATP + D-Fructose 1-phosphate => proton + ADP + D-Fructose 1,6-bisphosphate | cytosol | 2.7.1.56 | g.1267.peg.2718 and unknown gene | -
glucose-1-phosphate adenylyltransferase | proton + ATP + D-Glucose 1-phosphate => Diphosphate + ADP alpha-D-glucoside(2-) | cytosol | 2.7.7.27 | unknown gene and g.1267.peg.4241 | -
hexokinase (D-glucose:ATP) | ATP + D-glucose => proton + ADP + D-Glucose 6-phosphate | cytosol | 2.7.1.1, 2.7.1.2 | g.1267.peg.1331 | -
ATPD-glucose 6-phosphotransferase | ATP + beta D-glucose => proton + ADP + beta-D-glucose 6-phosphate | cytosol | - | g.1267.peg.1331 | -
Phosphoenolpyruvate carboxykinase (GTP) | GTP + Oxaloacetate => carbon dioxide + Phosphoenolpyruvate + GDP | cytosol | - | g.1267.peg.3385 or g.1267.peg.2356 | -
Phosphofructokinase | ATP + D-Tagatose 6-phosphate => proton + ADP + D-Tagatose 1,6-biphosphate | cytosol | 2.7.1.11, 2.7.1.144, 2.7.1.56 | (unknown gene and g.1267.peg.2718) or g.1267.peg.754 | -